Tryptophan metabolism in Lactiplantibacillus plantarum
Subsystem of Lactobacillus plantarum strain CIP104448 (Tjmoutinho/Lactobacillus), a genome-scale metabolic model of Lactiplantibacillus plantarum. It holds 4 reactions and 3 genes.
The model file names no subsystems; reactions are grouped by the subsystem or pathway that their identifiers have in BiGG, VMH, KEGG or MetaCyc, so a group may be only a fragment of its pathway.

- H2O + NADP + 5-(2'-Formylethyl)-4,6-dihydroxypicolinate ⇌ NADPH + 2 H+ + 5-(2'-Carboxyethyl)-4,6-dihydroxypicolinate in the cytosol. rxn03366 (EC 1.2.1.-), encoded by 1590_._145_._peg_._1533.
- H2O + NAD + 5-(2'-Formylethyl)-4,6-dihydroxypicolinate ⇌ NADH + 2 H+ + 5-(2'-Carboxyethyl)-4,6-dihydroxypicolinate in the cytosol. rxn03365 (EC 1.2.1.-), encoded by 1590_._145_._peg_._1533.
- NAD + CoA + H+ + 2-Oxoadipate ⇌ NADH + CO2 + Glutaryl-CoA in the cytosol. 2-oxoadipate dehydrogenase complex (EC 1.2.4.2, 1.8.1.4, 2.3.1.61), encoded by 1590_._145_._peg_._2848.
- H2O + Indole-3-acetamide → NH3 + Indoleacetate in the cytosol. Indole-3-acetamide amidohydrolase (EC 3.5.1.4), encoded by 1590_._145_._peg_._336.

Genes: 1590_._145_._peg_._1533, 1590_._145_._peg_._2848, 1590_._145_._peg_._336